Folate biosynthesis - Mycobacteroides abscessus subsp. bolletii 50594
KEGG pathway mabb00790
Organism: Mycobacteroides abscessus subsp. bolletii 50594 (Prokaryotes > Bacteria > Actinomycetota > Mycobacteroides)
Genes are placed on KEGG's reference pathway by orthology. The organism may not use every step.
Class: Metabolism > Metabolism of cofactors and vitamins

[Tetrahydrofolate biosynthesis, GTP => THF (module M00126, complete in this genome)]
1. GTP => Formamidopyrimidine nucleoside triphosphate. GTP + H2O <=> Formamidopyrimidine nucleoside triphosphate (R00428, EC 3.5.4.16). Catalysed by GTP cyclohydrolase IA: MASS_0502.
2. Formamidopyrimidine nucleoside triphosphate => 2,5-Diaminopyrimidine nucleoside triphosphate. Formamidopyrimidine nucleoside triphosphate + H2O <=> 2,5-Diaminopyrimidine nucleoside triphosphate + Formate (R05046, EC 3.5.4.16). Catalysed by GTP cyclohydrolase IA: MASS_0502.
3. 2,5-Diaminopyrimidine nucleoside triphosphate <=> 2,5-Diamino-6-(5'-triphosphoryl-3',4'-trihydroxy-2'-oxopentyl)-amino-4-oxopyrimidine (R05048, EC 3.5.4.16). Catalysed by GTP cyclohydrolase IA: MASS_0502.
4. 2,5-Diamino-6-(5'-triphosphoryl-3',4'-trihydroxy-2'-oxopentyl)-amino-4-oxopyrimidine => 7,8-Dihydroneopterin 3'-triphosphate. 7,8-Dihydroneopterin 3'-triphosphate + H2O <=> 2,5-Diamino-6-(5'-triphosphoryl-3',4'-trihydroxy-2'-oxopentyl)-amino-4-oxopyrimidine (R04639, EC 3.5.4.16). Catalysed by GTP cyclohydrolase IA: MASS_0502.
5. 7,8-Dihydroneopterin 3'-triphosphate => Dihydroneopterin phosphate. Reaction R04638. No gene is listed for this step.
6. Dihydroneopterin phosphate => 7,8-Dihydroneopterin. Reaction R04621. No gene is listed for this step.
* Alternative to steps 5-6: 7,8-Dihydroneopterin 3'-triphosphate => 7,8-Dihydroneopterin. 7,8-Dihydroneopterin 3'-triphosphate + 3 H2O <=> 7,8-Dihydroneopterin + 3 Orthophosphate (R04620, EC 3.1.3.1). Catalysed by alkaline phosphatase: MASS_0089; alkaline phosphatase D: MASS_3761.
7. 7,8-Dihydroneopterin => 6-(Hydroxymethyl)-7,8-dihydropterin. 7,8-Dihydroneopterin <=> Glycolaldehyde + 6-(Hydroxymethyl)-7,8-dihydropterin (R03504, EC 4.1.2.25). Catalysed by 7,8-dihydroneopterin aldolase/epimerase/oxygenase: MASS_0504.
8. 6-(Hydroxymethyl)-7,8-dihydropterin => 6-Hydroxymethyl-7,8-dihydropterin diphosphate. ATP + 6-(Hydroxymethyl)-7,8-dihydropterin <=> AMP + 6-Hydroxymethyl-7,8-dihydropterin diphosphate (R03503, EC 2.7.6.3). Catalysed by 2-amino-4-hydroxy-6-hydroxymethyldihydropteridine diphosphokinase: MASS_0505.
9. From the product of step 7: 6-(Hydroxymethyl)-7,8-dihydropterin => Dihydropteroate. 6-(Hydroxymethyl)-7,8-dihydropterin + 4-Aminobenzoate <=> Dihydropteroate + H2O (R03066, EC 2.5.1.15). Catalysed by dihydropteroate synthase: MASS_0503.
10. From the product of step 8: 6-Hydroxymethyl-7,8-dihydropterin diphosphate => Dihydropteroate. 6-Hydroxymethyl-7,8-dihydropterin diphosphate + 4-Aminobenzoate <=> Diphosphate + Dihydropteroate (R03067, EC 2.5.1.15). Catalysed by dihydropteroate synthase: MASS_0503.
11. Dihydropteroate => Dihydrofolate. ATP + Dihydropteroate + L-Glutamate <=> ADP + Orthophosphate + Dihydrofolate (R02237, EC 6.3.2.12, 6.3.2.17). Catalysed by dihydrofolate synthase / folylpolyglutamate synthase: MASS_1700.
12. Dihydrofolate <=> Tetrahydrofolate. Tetrahydrofolate + NAD+ <=> Dihydrofolate + NADH + H+ (R00936, EC 1.5.1.3). Catalysed by dihydrofolate reductase: MASS_3029. Alternatively: Tetrahydrofolate + NADP+ <=> Dihydrofolate + NADPH + H+ (R00939, EC 1.5.1.3). Catalysed by dihydrofolate reductase: MASS_3029.

[Molybdenum cofactor biosynthesis, GTP => molybdenum cofactor (module M00880, partly present)]
1. GTP => (8S)-3',8-Cyclo-7,8-dihydroguanosine 5'-triphosphate. GTP + S-Adenosyl-L-methionine + Reduced acceptor <=> (8S)-3',8-Cyclo-7,8-dihydroguanosine 5'-triphosphate + 5'-Deoxyadenosine + L-Methionine + Acceptor (R09394, EC 4.1.99.22). Catalysed by GTP 3',8-cyclase: moaA (MASS_0883).
2. (8S)-3',8-Cyclo-7,8-dihydroguanosine 5'-triphosphate => Precursor Z. (8S)-3',8-Cyclo-7,8-dihydroguanosine 5'-triphosphate + H2O <=> Precursor Z + Diphosphate (R11372, EC 4.6.1.17). Catalysed by cyclic pyranopterin monophosphate synthase: MASS_0875.
3. Precursor Z => Molybdopterin. Precursor Z + 2 Thiocarboxy-[sulfur-carrier protein] <=> Molybdopterin + 2 Sulfur-carrier protein (R09395, EC 2.8.1.12). Catalysed by molybdopterin synthase catalytic subunit: MASS_0877.
4. Molybdopterin => Adenylated molybdopterin. Reaction R09726. No gene is listed for this step.
5. Adenylated molybdopterin => Molybdoenzyme molybdenum cofactor. Adenylated molybdopterin + Molybdate <=> Molybdoenzyme molybdenum cofactor + AMP + H2O (R09735, EC 2.10.1.1). Catalysed by molybdopterin molybdotransferase: MASS_0609, MASS_1079.

[Further reactions]
* GTP => 2,5-Diamino-6-(5-phospho-D-ribosylamino)pyrimidin-4(3H)-one. GTP + 4 H2O <=> Formate + 2,5-Diamino-6-(5-phospho-D-ribosylamino)pyrimidin-4(3H)-one + 2 Orthophosphate (R00425, EC 3.5.4.25). Catalysed by 3,4-dihydroxy 2-butanone 4-phosphate synthase / GTP cyclohydrolase II: MASS_2736.
* 7,8-Dihydroneopterin => 7,8-Dihydroxanthopterin. 7,8-Dihydroneopterin + Oxygen <=> 7,8-Dihydroxanthopterin + Formate + Glycolaldehyde (R11037, EC 1.13.11.81). Catalysed by 7,8-dihydroneopterin aldolase/epimerase/oxygenase: MASS_0504.
* 7,8-Dihydroneopterin <=> 7,8-Dihydromonapterin (R11073, EC 5.1.99.8). Catalysed by 7,8-dihydroneopterin aldolase/epimerase/oxygenase: MASS_0504.
* Dihydrofolate <=> Folate. Dihydrofolate + NAD+ <=> Folate + NADH + H+ (R02235, EC 1.5.1.3). Catalysed by dihydrofolate reductase: MASS_3029.
* Folate => Tetrahydrofolate. Tetrahydrofolate + 2 NAD+ <=> Folate + 2 NADH + 2 H+ (R00937, EC 1.5.1.3). Catalysed by dihydrofolate reductase: MASS_3029.
* Tetrahydrofolate <=> THF-L-glutamate. ATP + Tetrahydrofolate + L-Glutamate <=> ADP + Orthophosphate + THF-L-glutamate (R00942, EC 6.3.2.17). Catalysed by dihydrofolate synthase / folylpolyglutamate synthase: MASS_1700.
* Folate => Tetrahydrofolate. Tetrahydrofolate + 2 NADP+ <=> Folate + 2 NADPH + 2 H+ (R00940, EC 1.5.1.3). Catalysed by dihydrofolate reductase: MASS_3029.
* Dihydrofolate <=> Folate. Dihydrofolate + NADP+ <=> Folate + NADPH + H+ (R02236, EC 1.5.1.3). Catalysed by dihydrofolate reductase: MASS_3029.
* 4a-Hydroxytetrahydrobiopterin => Dihydrobiopterin. 4a-Hydroxytetrahydrobiopterin <=> Dihydrobiopterin + H2O (R04734, EC 4.2.1.96). Catalysed by 4a-hydroxytetrahydrobiopterin dehydratase: MASS_1306.
* 7,8-Dihydrobiopterin => Tetrahydrobiopterin. Tetrahydrobiopterin + NADP+ <=> 7,8-Dihydrobiopterin + NADPH + H+ (R11765, EC 1.5.1.3). Catalysed by dihydrofolate reductase: MASS_3029.
* Molybdoenzyme molybdenum cofactor => Guanylyl molybdenum cofactor. Molybdoenzyme molybdenum cofactor + GTP <=> Guanylyl molybdenum cofactor + Diphosphate (R11581, EC 2.7.7.77). Catalysed by molybdenum cofactor guanylyltransferase: MASS_1694.
* Chorismate => 4-Amino-4-deoxychorismate. Chorismate + L-Glutamine <=> 4-Amino-4-deoxychorismate + L-Glutamate (R01716, EC 2.6.1.85). Catalysed by para-aminobenzoate synthetase component II: MASS_0032; para-aminobenzoate synthetase component I: MASS_1121.
* 4-Amino-4-deoxychorismate => 4-Aminobenzoate. 4-Amino-4-deoxychorismate <=> 4-Aminobenzoate + Pyruvate (R05553, EC 4.1.3.38). Catalysed by 4-amino-4-deoxychorismate lyase: MASS_0700.
* THF-polyglutamate <=> THF-polyglutamate. ATP + THF-polyglutamate(n) + L-Glutamate <=> ADP + Orthophosphate + THF-polyglutamate(n+1) (R04241, EC 6.3.2.17). Catalysed by dihydrofolate synthase / folylpolyglutamate synthase: MASS_1700.

[Modules complete in this genome]
* Tetrahydrofolate biosynthesis, GTP => THF (M00126)
